Terpenoid backbone biosynthesis in Homo sapiens
Subsystem of Generic genome-scale metabolic model of Homo sapiens (QuantitativeBiology/ai-hackathon-humangem), a genome-scale metabolic model of Homo sapiens. It holds 18 reactions and 15 genes.

reaction | equation | compartment | EC | gene rule | PMID
3-hydroxy-3-methylglutaryl-CoA synthase (acetoacetyl-CoA) | acetoacetyl-CoA + acetyl-CoA + H2O -> CoA + H+ + HMG-CoA | mitochondria | 2.3.3.10 | HMGCS2 | 11479731, 11087424, 11108725, 1358203, 7893153
decaprenyl diphosphate synthase (farnesyl-PP) | farnesyl-PP + 7 isopentenyl-pPP -> all-trans-decaprenyl-diphosphate + 7 PPi | cytosol | 2.5.1.91 | PDSS1 or PDSS2 | -
solanesyl-diphosphate:4-hydroxybenzoate nonaprenyltransferase | 4-hydroxybenzoate + all-trans-decaprenyl-diphosphate -> 3-decaprenyl-4-hydroxybenzoate + PPi | mitochondria | 2.5.1.39 | COQ2 | -
coenzyme Q6, monooxygenase (3-decaprenyl-4-hydroxybenzoate) | 3-decaprenyl-4-hydroxybenzoate + H+ + NADPH + O2 -> 3,4-dihydroxy-5-all-trans-decaprenylbenzoate + H2O + NADP+ | mitochondria | 1.14.13.- | COQ6 | -
coenzyme Q3, methyltransferase (3,4-dihydroxy-5-all-trans-decaprenylbenzoate) | 3,4-dihydroxy-5-all-trans-decaprenylbenzoate + SAM -> 3-methoxy-4-hydroxy-5-all-trans-decaprenylbenzoate + H+ + SAH | mitochondria | 2.1.1.114 | COQ3 | -
3-methoxy-4-hydroxy-5-all-trans-decaprenylbenzoate decarboxylation | 3-methoxy-4-hydroxy-5-all-trans-decaprenylbenzoate + H+ -> 2-methoxy-6-(all-trans-decaprenyl)phenol + CO2 | mitochondria | 4.1.1.- | - | -
coenzyme Q6, monooxygenase (2-methoxy-6-(all-trans-decaprenyl)phenol) | 2-methoxy-6-(all-trans-decaprenyl)phenol + H+ + NADPH + O2 -> 2-methoxy-6-all trans-decaprenyl-2-methoxy-1,4-benzoquinol + H2O + NADP+ | mitochondria | 1.14.13.- | COQ6 | -
coenzyme Q5, methyltransferase (2-methoxy-6-all trans...) | 2-methoxy-6-all trans-decaprenyl-2-methoxy-1,4-benzoquinol + SAM -> 6-methoxy-3-methyl-2-all-trans-decaprenyl-1,4-benzoquinol + H+ + SAH | mitochondria | 2.1.1.201 | COQ5 | -
coenzyme Q7, hydroxylase | 6-methoxy-3-methyl-2-all-trans-decaprenyl-1,4-benzoquinol + H+ + NADPH + O2 -> 3-demethylubiquinol-10 + H2O + NADP+ | mitochondria | 1.14.-.- | COQ7 | -
coenzyme Q3, methyltransferase (3-demethylubiquinol-10) | 3-demethylubiquinol-10 + SAM -> H+ + SAH + ubiquinol | mitochondria | 2.1.1.64 | COQ3 | -
S-(2E,6E)-farnesyl-L-cysteine oxidase | farnesylcysteine + H2O + O2 -> 2-trans,6-trans-farnesal + cysteine + H2O2 | cytosol | 1.8.3.5, 1.8.3.6 | PCYOX1 | -
[protein] to [protein]-L-cysteine conversion | [protein] + cysteine -> [protein]-L-cysteine + H2O | cytosol | - | - | -
farnesyl-diphosphate:protein-cysteine farnesyltransferase | [protein]-L-cysteine + farnesyl-PP -> PPi + S-farnesyl-protein | cytosol | 2.5.1.58 | FNTA and FNTB | -
CAAX protease | H2O + S-farnesyl-protein -> [protein C terminal]-S-farnesyl-L-cysteine + protein N terminal | cytosol | 3.4.22.- | ZMPSTE24 | -
isoprenylcysteine carboxyl methyltransferase | [protein C terminal]-S-farnesyl-L-cysteine + SAM -> [protein C terminal]-S-farnesyl-L-cysteine-methyl ester + SAH | cytosol | 2.1.1.100 | ICMT | -
[protein C terminal]-S-farnesyl-L-cysteine-methyl ester hydrolysis | [protein C terminal]-S-farnesyl-L-cysteine-methyl ester + H2O -> protein C terminal + S-[(2E,6E)-farnesyl]-L-cysteine methyl ester | cytosol | - | - | -
NADH:phylloquinone oxidoreductase | H+ + NADH + phylloquinone -> NAD+ + phylloquinol | cytosol | 1.6.5.2 | NQO1 | -
MAR20098 | farnesyl-PP + 5 isopentenyl-pPP -> dehydrodolichol-diphosphate + 5 PPi | endoplasmic reticulum | 2.5.1.87 | DHDDS | -

Genes: HMGCS2, PDSS1, PDSS2, COQ2, COQ6, COQ3, COQ5, COQ7, FNTA, FNTB, ZMPSTE24, ICMT, PCYOX1, NQO1, DHDDS